2702.95 (emmamglass/Gardnerella_Pangenome): Nicotinate and nicotinamide metabolism
Organism: Gardnerella vaginalis
14 reactions and 19 genes.
The model file names no subsystems; reactions are grouped by the subsystem or pathway that their identifiers have in BiGG, VMH, KEGG or MetaCyc, so a group may be only a fragment of its pathway.
Identifiers like bbv:HMPREF9228_0939 are KEGG genes, often of other species, which seem to stand in for this genome's matching genes.

1. Nad(P)(+) Transhydrogenase (B-Specific) (rxn32580_c), EC 1.6.1.1, 1.6.1.2, 1.6.1.3
   NAD + NADPH <-> NADH + NADP  (cytosol)
   Genes: bbv:HMPREF9228_0939 or bks:BBKW_0846 or bpsp:AH67_04850

2. Quinolinate Synthase (rxn20661_c), EC 2.5.1.72
   Iminoaspartate + Glycerone-phosphate -> Quinolinate + 2 H2O + Phosphate + H+  (cytosol)
   Genes: saga:M5M_19155

3. NAD diphosphatase (rxn38181_c), EC 3.6.1.22, 3.6.1.9
   H2O + NAD -> AMP + 2 H+ + Nicotinamide ribonucleotide  (cytosol)
   Genes: bact:AB656_00285

4. Atp:Nicotinamide-Nucleotide Adenylyltransferase, Nucleus (rxn35311_c), EC 2.7.7.1, 2.7.7.18
   Nicotinamide ribonucleotide + ATP <-> NAD + PPi  (cytosol)
   Genes: mul:MUL_3692 or pdo:PSDT_0525

5. Nicotinamide-D-ribonucleotide amidohydrolase (rxn01669_c), EC 3.5.1.42
   H2O + Nicotinamide ribonucleotide <-> NH3 + Nicotinate ribonucleotide  (cytosol)
   Genes: bact:AB656_02830

6. Atp:Nicotinamide-Nucleotide Adenylyltransferase, Nucleus (rxn35310_c), EC 2.7.7.1, 2.7.7.18
   Nicotinate ribonucleotide + ATP -> Deamido-NAD + PPi  (cytosol)
   Genes: mul:MUL_3692 or pdo:PSDT_0525

7. Nad(+) Synthase (Glutamine-Hydrolysing) (rxn33083_c), EC 6.3.5.1
   H2O + ATP + L-Glutamine + Deamido-NAD -> NAD + PPi + AMP + L-Glutamate + 2 H+  (cytosol)
   Genes: pdo:PSDT_0759

8. Deamino-NAD+ nucleotidohydrolase (rxn02154_c), EC 3.6.1.22, 3.6.1.9
   H2O + Deamido-NAD <-> AMP + 2 H+ + Nicotinate ribonucleotide  (cytosol)
   Genes: bact:AB656_00285

9. Nicotinate D-ribonucleotide phosphohydrolase (rxn02400_c), EC 3.1.3.5
   H2O + Nicotinate ribonucleotide -> Nicotinate D-ribonucleoside + Phosphate  (cytosol)
   Genes: bpsc:BBPC_1832 or bih:BIP78_1623 or ibu:IB211_02953c

10. Nicotinate Phosphoribosyltransferase (rxn31946_c), EC 2.4.2.11
   PPi + Nicotinate ribonucleotide <-> PRPP + Niacin  (cytosol)
   Genes: pdo:PSDT_0273 or aaxa:NCTC10138_01451

11. Nicotinamidase (rxn38280_c), EC 3.5.1.19, 3.5.1.4
   H2O + Nicotinamide <-> NH3 + Niacin  (cytosol)
   Genes: bbru:Bbr_0877

12. Nicotinamide ribonucleotide phosphohydrolase (rxn30860_c), EC 3.1.3.5
   H2O + Nicotinamide ribonucleotide <-> Phosphate + N-Ribosylnicotinamide  (cytosol)
   Genes: bpsc:BBPC_1832 or bih:BIP78_1623 or ibu:IB211_02953c

13. N-ribosylnicotinamide ribohydrolase (rxn15165_c), EC 3.2.2.-, 3.2.2.1
   N-Ribosylnicotinamide + H2O -> Nicotinamide + beta-D-Ribofuranose + H+  (cytosol)
   Genes: gva:HMPREF0424_0577 or bcor:BCOR_0009 or bpsc:BBPC_0569

14. Rxnbwi-19.X (rxn38696_c), EC 2.7.1.23
   ATP + NAD <-> NADP + ADP + H+  (cytosol)
   Genes: bbp:BBPR_1137

Genes: mul:MUL_3692, pdo:PSDT_0525, bbv:HMPREF9228_0939, bks:BBKW_0846, bpsp:AH67_04850, gva:HMPREF0424_0577, bcor:BCOR_0009, bpsc:BBPC_0569, pdo:PSDT_0759, bact:AB656_02830, saga:M5M_19155, bpsc:BBPC_1832, bih:BIP78_1623, ibu:IB211_02953c, pdo:PSDT_0273, aaxa:NCTC10138_01451, bbru:Bbr_0877, bact:AB656_00285, bbp:BBPR_1137